One subsystem of SRR9205920.asm1 (Gibbons-Lab/2021_microbiome_course_data), a genome-scale metabolic model of an organism or community that the file does not name: 4 reactions and 8 genes.
The model file names no subsystems; reactions are grouped by the subsystem or pathway that their identifiers have in BiGG, VMH, KEGG or MetaCyc, so a group may be only a fragment of its pathway.

1. Beta-glucosidase, EC 3.2.1.21, 3.2.1.74
   Cellobiose + H2O <=> 2 D-Glucose  (cytosol)
   Genes: k141_108_56 or k141_49_32

2. Beta-glucoside kinase
   ATP + Cellobiose + H2O => ADP + D-Glucose 6-phosphate + D-Glucose + H+  (cytosol)
   Genes: k141_50_12

3. Alpha glucosidase, EC 3.2.1.20
   H2O + Maltose => 2 D-Glucose  (cytosol)
   Genes: k141_169_18 or k141_178_61 or k141_220_50 or k141_46_14

4. Maltose phosphorylase, EC 2.4.1.8
   Maltose + Phosphate => Beta D Glucose 1 phosphate + D-Glucose  (cytosol)
   Genes: k141_178_46

Genes: k141_108_56, k141_49_32, k141_50_12, k141_169_18, k141_178_61, k141_220_50, k141_46_14, k141_178_46

Subsystem: Starch and sucrose metabolism